AGORA2 Propionibacterium freudenreichii subsp shermanii CIRM BIA1: Thiamine metabolism
Organism: Propionibacterium freudenreichii subsp shermanii CIRM BIA1
12 reactions and 16 genes.
Reactions are grouped by the subsystem they have in other AGORA2 strains.

- 5-amino-1-(5-phospho-D-ribosyl)imidazole + Water => 4-Amino-5-hydroxymethyl-2-methylpyrimidine + glycolaldehyde + 0.5 O2 + hydrogenphosphate in the cytoplasm. 4-amino-5-hydroxymethyl-2-methylpyrimidine synthetase, encoded by g.3231.peg.1999.
- 4-Amino-5-hydroxymethyl-2-methylpyrimidine + ATP => 4-Amino-2-methyl-5-phosphomethylpyrimidine + ADP + proton in the cytoplasm. hydroxymethylpyrimidine kinase (ATP) (EC 2.7.1.49), encoded by g.3231.peg.1521 or g.3231.peg.2132.
- 4-Amino-2-methyl-5-phosphomethylpyrimidine + ATP => 2-Methyl-4-amino-5-hydroxymethylpyrimidine diphosphate + ADP in the cytoplasm. phosphomethylpyrimidine kinase (EC 2.7.4.7), encoded by 754252.3.348_18.peg.
- 2-Methyl-4-amino-5-hydroxymethylpyrimidine diphosphate + 4-Methyl-5-(2-phosphoethyl)-thiazole + proton => Diphosphate + Thiamin monophosphate in the cytoplasm. thiamine-phosphate diphosphorylase (EC 2.5.1.3), encoded by g.3231.peg.1383 or g.3231.peg.555.
- ATP + Thiamin monophosphate => ADP + Thiamine diphosphate in the cytoplasm. thiamine-phosphate kinase (EC 2.7.4.16), encoded by g.3231.peg.528.
- 2-Methyl-4-amino-5-hydroxymethylpyrimidine diphosphate + 4-Methyl-5-[2-(phosphonooxy)ethyl]-1,3-thiazole-2-carboxylate + 2 proton <=> Carbon dioxide + Diphosphate + Thiamin monophosphate in the cytoplasm. Thiamine-phosphate diphosphorylase, encoded by 754252.3.1621_5.peg or 754252.3.349_5.peg.
- Glycine + O2 => Hydrogen peroxide + Iminoglycine in the cytoplasm. Glycine oxidase (EC 1.4.3.19), encoded by 754252.3.1620.peg.
- 1-deoxy-D-xylulose 5-phosphate + Iminoglycine + Thiocarboxy-[ThiS protein] <=> 2-[(2R,5Z)-2-Carboxy-4-methylthiazol-5(2H)-ylidene]ethyl phosphate + 2 Water + proton + [ThiS protein] in the cytoplasm. Thiazole synthase, encoded by 754252.3.1618.peg.
- Glycine + Water + O2 => glyoxylate + Hydrogen peroxide + Ammonium in the cytoplasm. GLYO1, encoded by g.3231.peg.638.
- 4-Methyl-5-(2-hydroxyethyl)-thiazole + ATP => 4-Methyl-5-(2-phosphoethyl)-thiazole + ADP + proton in the cytoplasm. hydroxyethylthiazole kinase (EC 2.7.1.50), encoded by g.3231.peg.1090.
- ATP + L-cysteine + 1-deoxy-D-xylulose 5-phosphate + L-tyrosine => 4-Hydroxy-benzyl alcohol + 4-Methyl-5-(2-phosphoethyl)-thiazole + L-alanine + AMP + Carbon dioxide + Water + proton + Diphosphate in the cytoplasm. thiazole phosphate synthesis, encoded by (g.3231.peg.1471 or g.3231.peg.868) and g.3231.peg.999 and unknown genes.
- ATP + Thiamin => ADP + proton + Thiamin monophosphate in the cytoplasm. thiamine kinase (EC 2.7.1.89), no gene assigned.